superpathway of glyoxylate cycle and fatty acid degradation in an organism or community that the file does not name
Subsystem of output_orthofinder_from_IAI1 (PaulineGHG/aucomana), a genome-scale metabolic model of an organism or community that the file does not name. It holds 4 reactions and 10 genes.

- (S)-malate <=> H2O + fumarate in the cytosol. fumarate hydratase (fumarase C),aerobic Class II, encoded by (SF1635) or (SF4101) or (SF1634).
- an electron-transfer quinone + succinate <=> an electron-transfer quinol + fumarate in the cytosol. fumarate reductase (anaerobic), encoded by (SF4311) or (SF4312) or (SF0573) or (SF0574).
- (S)-malate + NAD+ <=> oxaloacetate + NADH + H+ in the cytosol. malate dehydrogenase, NAD(P)-binding, encoded by (SF3276) or (SF1746).
- oxaloacetate + ATP => phosphoenolpyruvate + ADP + CO2 in the cytosol. phosphoenolpyruvate carboxykinase, encoded by SF3422.